superpathway of fermentation (Chlamydomonas reinhardtii) in an organism or community that the file does not name
Subsystem of Model Exported from COBRA Toolbox (sybirg/S12_gem), a genome-scale metabolic model of an organism or community that the file does not name. It holds 4 reactions and 4 genes.

1. D-lactate dehydrogenase (DLACTDEHYDROGNAD-RXN)
   NADH + H+ + pyruvate → (R)-lactate + NAD+  (unknownCompartment1)
   Genes: RPPX_RS15695

2. alcohol dehydrogenase;ethanol dehydrogenase;NAD-dependent alcohol dehydrogenase;ethanol:NAD+ oxidoreductase (ALCOHOL-DEHYDROG-RXN)
   ethanol + NAD+ ⇌ acetaldehyde + NADH + H+  (unknownCompartment1)
   Genes: RPPX_RS25790

3. acetate kinase (ACETATEKIN-RXN)
   acetate + ATP ⇌ acetyl phosphate + ADP  (unknownCompartment1)
   Genes: RPPX_RS14995

4. phosphate acetyltransferase;phosphotransacetylase (PHOSACETYLTRANS-RXN)
   acetyl-CoA + phosphate ⇌ acetyl phosphate + CoA  (unknownCompartment1)
   Genes: RPPX_RS05280